# Biosynthesis of amino acids - Delphinapterus leucas (beluga whale)
KEGG pathway dle01230
Organism: Delphinapterus leucas (beluga whale) (Eukaryotes > Animals > Mammals > Artiodactyla)
The steps and any description are KEGG's general ones. This genome's genes are matched to them by orthology.
Class: Pathway map

This map presents a modular architecture of the biosynthesis pathways of twenty amino acids, which may be viewed as consisting of the core part and its extensions. The core part is the KEGG module for conversion of three-carbon compounds from glyceraldehyde-3P to pyruvate, together with the pathways around serine and glycine. This KEGG module is the most conserved one in the KEGG MODULE database and is found in almost all the completely sequenced genomes. The extensions are the pathways containing the reaction modules RM001, RM033, RM032, and RM002 for biosynthesis of branched-chain amino acids (left) and basic amino acids (bottom), and the pathways for biosynthesis of histidine and aromatic amino acids (top right). It is interesting to note that the so-called essential amino acids that cannot be synthesized in human and other organisms generally appear in these extensions. Furthermore, the bottom extension of basic amino acids appears to be most divergent containing multiple pathways for lysine biosynthesis and multiple gene sets for arginine biosynthesis.

Glycolysis, core module involving three-carbon compounds (module M00002, complete in this genome)
1) Glycerone phosphate <=> D-Glyceraldehyde 3-phosphate. D-Glyceraldehyde 3-phosphate <=> Glycerone phosphate (R01015, EC 5.3.1.1). Catalysed by triosephosphate isomerase (TIM): TPI1 (111176697).
2) D-Glyceraldehyde 3-phosphate <=> 3-Phospho-D-glyceroyl phosphate. D-Glyceraldehyde 3-phosphate + Orthophosphate + NAD+ <=> 3-Phospho-D-glyceroyl phosphate + NADH + H+ (R01061, EC 1.2.1.12). Catalysed by glyceraldehyde 3-phosphate dehydrogenase (phosphorylating): GAPDH (111176669).
3) 3-Phospho-D-glyceroyl phosphate <=> 3-Phospho-D-glycerate. ATP + 3-Phospho-D-glycerate <=> ADP + 3-Phospho-D-glyceroyl phosphate (R01512, EC 2.7.2.3). Catalysed by phosphoglycerate kinase: PGK1 (111178275).
4) 3-Phospho-D-glycerate <=> 2-Phospho-D-glycerate. 2-Phospho-D-glycerate <=> 3-Phospho-D-glycerate (R01518, EC 5.4.2.11). Catalysed by 2,3-bisphosphoglycerate-dependent phosphoglycerate mutase: PGAM1 (111172444), PGAM2 (111184544).
5) 2-Phospho-D-glycerate <=> Phosphoenolpyruvate. 2-Phospho-D-glycerate <=> Phosphoenolpyruvate + H2O (R00658, EC 4.2.1.11). Catalysed by enolase 1/2/3: ENO2 (111176699), ENO3 (111185951), ENO1 (111187129); enolase 4: ENO4 (111172275).
6) Phosphoenolpyruvate => Pyruvate. ATP + Pyruvate <=> ADP + Phosphoenolpyruvate (R00200, EC 2.7.1.40). Catalysed by pyruvate kinase: PKM (111177785); pyruvate kinase isozymes R/L: PKLR (111166979).

Urea cycle (module M00029, complete in this genome)
1) Ammonia => Carbamoyl phosphate. 2 ATP + Ammonia + CO2 + H2O <=> 2 ADP + Orthophosphate + Carbamoyl phosphate (R00149, EC 6.3.4.16). Catalysed by carbamoyl-phosphate synthase (ammonia): CPS1 (111171789).
2) Carbamoyl phosphate + L-Ornithine => L-Citrulline. Carbamoyl phosphate + L-Ornithine <=> Orthophosphate + L-Citrulline (R01398, EC 2.1.3.3). Catalysed by ornithine carbamoyltransferase: OTC (111170458).
3) L-Citrulline + L-Aspartate => N-(L-Arginino)succinate. ATP + L-Citrulline + L-Aspartate <=> AMP + Diphosphate + N-(L-Arginino)succinate (R01954, EC 6.3.4.5). Catalysed by argininosuccinate synthase: ASS1 (111177121).
4) N-(L-Arginino)succinate => L-Arginine + Fumarate. N-(L-Arginino)succinate <=> Fumarate + L-Arginine (R01086, EC 4.3.2.1). Catalysed by argininosuccinate lyase: ASL (111182080).
5) L-Arginine => L-Ornithine + Urea. L-Arginine + H2O <=> L-Ornithine + Urea (R00551, EC 3.5.3.1). Catalysed by arginase: ARG1 (111165747), ARG2 (111173040).

Pentose phosphate pathway, non-oxidative phase, fructose-6P => ribose-5P (module M00007, complete in this genome)
1) D-Fructose 6-phosphate + D-Glyceraldehyde 3-phosphate <=> D-Erythrose 4-phosphate + D-Xylulose 5-phosphate (R01067, EC 2.2.1.1). Catalysed by transketolase: TKTL1 (111170596), TKT (111174285), TKTL2 (111178992).
2) D-Erythrose 4-phosphate + D-Fructose 6-phosphate <=> Sedoheptulose 7-phosphate + D-Glyceraldehyde 3-phosphate. Sedoheptulose 7-phosphate + D-Glyceraldehyde 3-phosphate <=> D-Erythrose 4-phosphate + D-Fructose 6-phosphate (R08575, EC 2.2.1.2). Catalysed by transaldolase: TALDO1 (111170292).
3) Sedoheptulose 7-phosphate + D-Glyceraldehyde 3-phosphate <=> D-Ribose 5-phosphate + D-Xylulose 5-phosphate (R01641, EC 2.2.1.1). Catalysed by transketolase: TKTL1, TKT, TKTL2.
4) D-Xylulose 5-phosphate <=> D-Ribulose 5-phosphate. D-Ribulose 5-phosphate <=> D-Xylulose 5-phosphate (R01529, EC 5.1.3.1). Catalysed by ribulose-phosphate 3-epimerase: RPE (111171785), 111182490, 111187721.
5) D-Ribulose 5-phosphate <=> D-Ribose 5-phosphate. D-Ribose 5-phosphate <=> D-Ribulose 5-phosphate (R01056, EC 5.3.1.6). Catalysed by ribose 5-phosphate isomerase A: RPIA (111187456).

Citrate cycle, first carbon oxidation, oxaloacetate => 2-oxoglutarate (module M00010, complete in this genome)
1) Oxaloacetate + Acetyl-CoA => Citrate. Citrate + CoA <=> Acetyl-CoA + H2O + Oxaloacetate (R00351, EC 2.3.3.1). Catalysed by citrate synthase: CS (111173872).
2) Citrate => Isocitrate. Citrate <=> cis-Aconitate + H2O (R01325, EC 4.2.1.3). Catalysed by aconitate hydratase: ACO1 (111163192), ACO2 (111186333). Then: Isocitrate <=> cis-Aconitate + H2O (R01900, EC 4.2.1.3). Catalysed by aconitate hydratase: ACO1, ACO2. Alternatively: Citrate <=> Isocitrate (R01324, EC 4.2.1.3). Catalysed by aconitate hydratase: ACO1, ACO2.
3) Isocitrate => 2-Oxoglutarate. Isocitrate + NADP+ <=> Oxalosuccinate + NADPH + H+ (R01899, EC 1.1.1.42). Catalysed by isocitrate dehydrogenase: IDH2 (111169637), IDH1 (111171779). Then: Oxalosuccinate <=> 2-Oxoglutarate + CO2 (R00268, EC 1.1.1.42). Catalysed by isocitrate dehydrogenase: IDH2, IDH1. Alternatively: Isocitrate + NADP+ <=> 2-Oxoglutarate + CO2 + NADPH + H+ (R00267, EC 1.1.1.42). Catalysed by isocitrate dehydrogenase: IDH2, IDH1. Alternatively: Isocitrate + NAD+ <=> 2-Oxoglutarate + CO2 + NADH + H+ (R00709, EC 1.1.1.41). Catalysed by isocitrate dehydrogenase (NAD+): IDH3G (111170582), IDH3A (111177876), 111179728, IDH3B (111184371).

Serine biosynthesis, glycerate-3P => serine (module M00020, complete in this genome)
1) 3-Phospho-D-glycerate <=> 3-Phosphonooxypyruvate. 3-Phospho-D-glycerate + NAD+ <=> 3-Phosphonooxypyruvate + NADH + H+ (R01513, EC 1.1.1.95). Catalysed by D-3-phosphoglycerate dehydrogenase / 2-oxoglutarate reductase: PHGDH (111179962).
2) 3-Phosphonooxypyruvate <=> O-Phospho-L-serine. O-Phospho-L-serine + 2-Oxoglutarate <=> 3-Phosphonooxypyruvate + L-Glutamate (R04173, EC 2.6.1.52). Catalysed by phosphoserine aminotransferase: 111174568.
3) O-Phospho-L-serine => L-Serine. O-Phospho-L-serine + H2O <=> L-Serine + Orthophosphate (R00582, EC 3.1.3.3). Catalysed by phosphoserine phosphatase: PSPH (111182091).

Proline biosynthesis, glutamate => proline (module M00015, complete in this genome)
1) L-Glutamate => L-Glutamyl 5-phosphate. ATP + L-Glutamate <=> ADP + L-Glutamyl 5-phosphate (R00239, EC 2.7.2.11). Catalysed by delta-1-pyrroline-5-carboxylate synthetase: ALDH18A1 (111172464).
2) L-Glutamyl 5-phosphate => L-Glutamate 5-semialdehyde. L-Glutamate 5-semialdehyde + Orthophosphate + NADP+ <=> L-Glutamyl 5-phosphate + NADPH + H+ (R03313, EC 1.2.1.41). Catalysed by delta-1-pyrroline-5-carboxylate synthetase: ALDH18A1.
3) L-Glutamate 5-semialdehyde => (S)-1-Pyrroline-5-carboxylate. L-Glutamate 5-semialdehyde <=> (S)-1-Pyrroline-5-carboxylate + H2O (R03314). Non-enzymatic.
4) (S)-1-Pyrroline-5-carboxylate => L-Proline. L-Proline + NADP+ <=> (S)-1-Pyrroline-5-carboxylate + NADPH + H+ (R01251, EC 1.5.1.2). Catalysed by pyrroline-5-carboxylate reductase: PYCR3 (111165128), PYCR2 (111177523), PYCR1 (111182685).

Cysteine biosynthesis, homocysteine + serine => cysteine (module M00338, complete in this genome)
1) L-Serine + L-Homocysteine => L-Cystathionine. L-Serine + L-Homocysteine <=> L-Cystathionine + H2O (R01290, EC 4.2.1.22). Catalysed by cystathionine beta-synthase: CBS (111163819).
2) L-Cystathionine => L-Cysteine. L-Cystathionine + H2O <=> L-Cysteine + Ammonia + 2-Oxobutanoate (R01001, EC 4.4.1.1). Catalysed by cystathionine gamma-lyase: CTH (111178425).

Further reactions
* 3-Methyl-2-oxobutanoic acid <=> L-Valine. L-Valine + 2-Oxoglutarate <=> 3-Methyl-2-oxobutanoic acid + L-Glutamate (R01214, EC 2.6.1.42). Catalysed by branched-chain amino acid aminotransferase: BCAT1 (111176570), BCAT2 (111180644).
* (S)-3-Methyl-2-oxopentanoic acid <=> L-Isoleucine. L-Isoleucine + 2-Oxoglutarate <=> (S)-3-Methyl-2-oxopentanoic acid + L-Glutamate (R02199, EC 2.6.1.42). Catalysed by branched-chain amino acid aminotransferase: BCAT1, BCAT2.
* L-Homocysteine => L-Methionine. 5-Methyltetrahydrofolate + L-Homocysteine <=> Tetrahydrofolate + L-Methionine (R00946, EC 2.1.1.13). Catalysed by 5-methyltetrahydrofolate--homocysteine methyltransferase: MTR (111163919).
* L-Glutamate => N-Acetyl-L-glutamate. Acetyl-CoA + L-Glutamate <=> CoA + N-Acetyl-L-glutamate (R00259, EC 2.3.1.1). Catalysed by N-acetylglutamate synthase: NAGS (111170197).
* L-Threonine => 2-Oxobutanoate. L-Threonine <=> 2-Oxobutanoate + Ammonia (R00996, EC 4.3.1.19). Catalysed by L-serine/L-threonine ammonia-lyase: SDS (111162672), SDSL (111162775).
* L-Methionine => S-Adenosyl-L-methionine. Orthophosphate + Diphosphate + S-Adenosyl-L-methionine <=> ATP + L-Methionine + H2O (R00177, EC 2.5.1.6). Catalysed by S-adenosylmethionine synthetase: MAT2A (111165449), MAT1A (111183565), MAT2B (111185504).
* N-Acetylornithine => L-Ornithine. N-Acetylornithine + H2O <=> Acetate + L-Ornithine (R00669, EC 3.5.1.14). Catalysed by aminoacylase: ACY1 (111174327).
* D-Fructose 6-phosphate <=> D-Fructose 1,6-bisphosphate. ATP + D-Fructose 6-phosphate <=> ADP + D-Fructose 1,6-bisphosphate (R00756, EC 2.7.1.11). Catalysed by 6-phosphofructokinase 1: PFKP (111164750), PFKM (111174038), PFKL (111186309).
* D-Fructose 1,6-bisphosphate <=> D-Glyceraldehyde 3-phosphate. D-Fructose 1,6-bisphosphate <=> Glycerone phosphate + D-Glyceraldehyde 3-phosphate (R01068, EC 4.1.2.13). Catalysed by fructose-bisphosphate aldolase, class I: ALDOA (111182176), ALDOC (111185851), ALDOB (111188054).
* Phenylpyruvate => L-Phenylalanine. L-Phenylalanine + 2-Oxoglutarate <=> Phenylpyruvate + L-Glutamate (R00694, EC 2.6.1.1). Catalysed by aspartate aminotransferase, cytoplasmic: GOT1 (111172411), GOT1L1 (111173616); aspartate aminotransferase, mitochondrial: GOT2 (111165383).
* 3-(4-Hydroxyphenyl)pyruvate => L-Tyrosine. L-Tyrosine + 2-Oxoglutarate <=> 3-(4-Hydroxyphenyl)pyruvate + L-Glutamate (R00734, EC 2.6.1.1). Catalysed by aspartate aminotransferase, cytoplasmic: GOT1, GOT1L1; aspartate aminotransferase, mitochondrial: GOT2.
* D-Ribose 5-phosphate => 5-Phospho-alpha-D-ribose 1-diphosphate. ATP + D-Ribose 5-phosphate <=> AMP + 5-Phospho-alpha-D-ribose 1-diphosphate (R01049, EC 2.7.6.1). Catalysed by ribose-phosphate pyrophosphokinase: PRPS1 (111165768), PRPS2 (111167213), PRPS1L1 (111183069).
* Pyruvate => Oxaloacetate. ATP + Pyruvate + HCO3- <=> ADP + Orthophosphate + Oxaloacetate (R00344, EC 6.4.1.1). Catalysed by pyruvate carboxylase: PC (111183694).
* L-Aspartate <=> Oxaloacetate. L-Aspartate + 2-Oxoglutarate <=> Oxaloacetate + L-Glutamate (R00355, EC 2.6.1.1). Catalysed by aspartate aminotransferase, cytoplasmic: GOT1, GOT1L1; aspartate aminotransferase, mitochondrial: GOT2.
* L-Aspartate => L-Asparagine. ATP + L-Aspartate + L-Glutamine + H2O <=> AMP + Diphosphate + L-Asparagine + L-Glutamate (R00578, EC 6.3.5.4). Catalysed by asparagine synthase (glutamine-hydrolysing): ASNS (111181353).
* L-Glutamate => L-Glutamine. ATP + L-Glutamate + Ammonia <=> ADP + Orthophosphate + L-Glutamine (R00253, EC 6.3.1.2). Catalysed by glutamine synthetase: GLUL (111165660).
* L-Threonine <=> Glycine. L-Threonine <=> Glycine + Acetaldehyde (R00751, EC 4.1.2.48). Catalysed by threonine aldolase: 111182759.
* Glycine <=> L-Serine. 5,10-Methylenetetrahydrofolate + Glycine + H2O <=> Tetrahydrofolate + L-Serine (R00945, EC 2.1.2.1). Catalysed by glycine hydroxymethyltransferase: SHMT1 (111167765), SHMT2 (111173847).
* L-Serine => Pyruvate. L-Serine <=> Pyruvate + Ammonia (R00220, EC 4.3.1.17, 4.3.1.19). Catalysed by L-serine/L-threonine ammonia-lyase: SDS, SDSL.
* 2-Oxoglutarate <=> L-Glutamate. L-Alanine + 2-Oxoglutarate <=> Pyruvate + L-Glutamate (R00258, EC 2.6.1.2). Catalysed by alanine transaminase: GPT2 (111165001).
* (S)-1-Pyrroline-5-carboxylate => L-Proline. L-Proline + NAD+ <=> (S)-1-Pyrroline-5-carboxylate + NADH + H+ (R01248, EC 1.5.1.2). Catalysed by pyrroline-5-carboxylate reductase: PYCR3, PYCR2, PYCR1.
* L-Phenylalanine => L-Tyrosine. Tetrahydrobiopterin + L-Phenylalanine + Oxygen <=> Dihydrobiopterin + L-Tyrosine + H2O (R01795, EC 1.14.16.1). Catalysed by phenylalanine-4-hydroxylase: PAH (111187814).
* L-Leucine <=> 4-Methyl-2-oxopentanoate. L-Leucine + 2-Oxoglutarate <=> 4-Methyl-2-oxopentanoate + L-Glutamate (R01090, EC 2.6.1.42). Catalysed by branched-chain amino acid aminotransferase: BCAT1, BCAT2.

Modules complete in this genome
* Serine biosynthesis, glycerate-3P => serine (M00020)
* Urea cycle (M00029)
* Cysteine biosynthesis, homocysteine + serine => cysteine (M00338)
* Citrate cycle, first carbon oxidation, oxaloacetate => 2-oxoglutarate (M00010)
* Glycolysis, core module involving three-carbon compounds (M00002)
* PRPP biosynthesis, ribose-5P => PRPP (M00005)
* Pentose phosphate pathway, non-oxidative phase, fructose-6P => ribose-5P (M00007)
* Proline biosynthesis, glutamate => proline (M00015)
* Arginine biosynthesis, ornithine => arginine (M00844)
